Degradation of aromatic compounds - Lactiplantibacillus argentoratensis
KEGG pathway larg01220
Organism: Lactiplantibacillus argentoratensis (Prokaryotes > Bacteria > Bacilli > Lactiplantibacillus)
Derived from the reference map by orthology, which does not show that the pathway is active here.
Class: Pathway map

Reactions
2-Hydroxymuconate <=> gamma-Oxalocrotonate (R03966, EC 5.3.2.6). Catalysed by 4-oxalocrotonate tautomerase: LPA65_06840.
Acetaldehyde => Acetyl-CoA. Acetaldehyde + CoA + NAD+ <=> Acetyl-CoA + NADH + H+ (R00228, EC 1.2.1.10). Catalysed by acetaldehyde dehydrogenase / alcohol dehydrogenase: LPA65_01435, LPA65_15290.
2-Hydroxy-5-methyl-cis,cis-muconate <=> 2-Oxo-5-methyl-cis-muconate (R05389, EC 5.3.2.6). Catalysed by 4-oxalocrotonate tautomerase: LPA65_06840.
4-Methylbenzyl alcohol => p-Tolualdehyde. 4-Methylbenzyl alcohol + NAD+ <=> p-Tolualdehyde + NADH + H+ (R05282, EC 1.1.1.90). Catalysed by aryl-alcohol dehydrogenase: LPA65_13120.
2-Methylbenzyl alcohol => 2-Methylbenzaldehyde. 2-Methylbenzyl alcohol + NAD+ <=> 2-Methylbenzaldehyde + NADH + H+ (R05348, EC 1.1.1.90). Catalysed by aryl-alcohol dehydrogenase: LPA65_13120.
3-Methylbenzyl alcohol => 3-Methylbenzaldehyde. 3-Methylbenzyl alcohol + NAD+ <=> 3-Methylbenzaldehyde + NADH + H+ (R05347, EC 1.1.1.90). Catalysed by aryl-alcohol dehydrogenase: LPA65_13120.
Benzyl alcohol => Benzaldehyde. Benzyl alcohol + NAD+ <=> Benzaldehyde + NADH + H+ (R01763, EC 1.1.1.90). Catalysed by aryl-alcohol dehydrogenase: LPA65_13120.
2-Carboxy-2,5-dihydro-5-oxofuran-2-acetate => 2-Oxo-2,3-dihydrofuran-5-acetate. 2-Carboxy-2,5-dihydro-5-oxofuran-2-acetate <=> 2-Oxo-2,3-dihydrofuran-5-acetate + CO2 (R03470, EC 4.1.1.44). Catalysed by 4-carboxymuconolactone decarboxylase: LPA65_12345, LPA65_13465.
4-Hydroxyphenylacetate => 3,4-Dihydroxyphenylacetate. 4-Hydroxyphenylacetate + Oxygen + NADH + H+ <=> 3,4-Dihydroxyphenylacetate + NAD+ + H2O (R02698, EC 1.14.14.9). Catalysed by 4-hydroxyphenylacetate 3-monooxygenase: LPA65_00300.
1-Hydroxymethylnaphthalene => 1-Naphthaldehyde. 1-Hydroxymethylnaphthalene + NAD+ <=> 1-Naphthaldehyde + NADH + H+ (R06917, EC 1.1.1.1). Catalysed by acetaldehyde dehydrogenase / alcohol dehydrogenase: LPA65_01435, LPA65_15290.
(2-Naphthyl)methanol => 2-Naphthaldehyde. (2-Naphthyl)methanol + NAD+ <=> 2-Naphthaldehyde + NADH + H+ (R06927, EC 1.1.1.1). Catalysed by acetaldehyde dehydrogenase / alcohol dehydrogenase: LPA65_01435, LPA65_15290.
